Plant polysaccharide degradation in Salmonella enterica subsp enterica serovar Newport str CVM 35188
Subsystem of AGORA2 Salmonella enterica subsp enterica serovar Newport str CVM 35188, a genome-scale metabolic model of Salmonella enterica subsp enterica serovar Newport str CVM 35188, version 2.01. It holds 6 reactions and 4 genes.

1. UDP-apiose:apigenin 7-O-beta-D-glucoside 2-O-beta-D-apiofuranosyltransferase
   Apigenin 7-O-beta-D-glucoside + UDP-apiose <=> Apigenin 7-O-[beta-D-apiosyl-(1->2)-beta-D-glucoside] + H+ + UDP  (cytosol)
   Genes: SEEN188_RS39665

2. arabinotriose arabinosidase, periplasmatic
   Arabinotriose + 2 H2O => 3 L-arabinose  (periplasm)

3. ATP:L-arabinose 1-phosphotransferase
   L-arabinose + ATP <=> ADP + beta-L-Arabinose 1-phosphate  (cytosol)
   Genes: WP_000143970.1 or SEEN188_RS32545

4. a-galactosidase (melibiose), EC 3.2.1.22
   H2O + Melibiose => D-Galactose + D-glucose  (cytosol)
   Genes: SEEN188_RS45035
   MetaNetX MNXR93706

5. a-galactosidase (stachyose), EC 3.2.1.22
   H2O + Stachyose <=> D-Galactose + Raffinose  (cytosol)
   Genes: SEEN188_RS45035
   MetaNetX MNXR35877

6. Raffinose galactohydrolase, EC 3.2.1.22
   H2O + Raffinose => D-Galactose + Sucrose  (cytosol)
   Genes: SEEN188_RS45035
   MetaNetX MNXR32322